C20 prostanoid biosynthesis in Escherichia coli str. K-12 substr. MG1655
Subsystem of results_no_weight_file (opencobra/cobratoolbox), a genome-scale metabolic model of Escherichia coli str. K-12 substr. MG1655. It holds 9 reactions.
The model file names no subsystems; reactions are grouped by the subsystem or pathway that their identifiers have in BiGG, VMH, KEGG or MetaCyc, so a group may be only a fragment of its pathway.

- NADP+ + PGF2a <=> H+ + NADPH + Prostaglandin D2 in the cytosol. (5Z,13E)-(15S)-9alpha,11alpha,15-trihydroxyprosta-5,13-, no gene assigned.
- NADP+ + Prostaglandin D2 <=> H+ + NADPH + (5Z,13E)-9alpha-Hydroxy-11,15-dioxoprosta-5,13-dienoate in the cytosol. (5Z,13E)-(15S)-9alpha,15-dihydroxy-11-oxoprosta-5,13-dienoate:NADP+, no gene assigned.
- NADP+ + PGI2 <=> H+ + NADPH + (5Z,13E)-6,9alpha-Epoxy-11alpha-hydroxy-15-oxoprosta-5,13-dienoate in the cytosol. (5Z,13E)-(15S)-6,9alpha-epoxy-11alpha,15-dihydroxyprosta-5,13-, no gene assigned.
- NADP+ + PGF2a <=> H+ + NADPH + Prostaglandin D2 in the extracellular space. (5Z,13E)-(15S)-9alpha,11alpha,15-trihydroxyprosta-5,13-, no gene assigned.
- NADP+ + Prostaglandin D2 <=> H+ + NADPH + (5Z,13E)-9alpha-Hydroxy-11,15-dioxoprosta-5,13-dienoate in the extracellular space. (5Z,13E)-(15S)-9alpha,15-dihydroxy-11-oxoprosta-5,13-dienoate:NADP+, no gene assigned.
- NADP+ + PGI2 <=> H+ + NADPH + (5Z,13E)-6,9alpha-Epoxy-11alpha-hydroxy-15-oxoprosta-5,13-dienoate in the extracellular space. (5Z,13E)-(15S)-6,9alpha-epoxy-11alpha,15-dihydroxyprosta-5,13-, no gene assigned.
- NADP+ + PGF2a <=> H+ + NADPH + Prostaglandin D2 in the periplasm. (5Z,13E)-(15S)-9alpha,11alpha,15-trihydroxyprosta-5,13-, no gene assigned.
- NADP+ + Prostaglandin D2 <=> H+ + NADPH + (5Z,13E)-9alpha-Hydroxy-11,15-dioxoprosta-5,13-dienoate in the periplasm. (5Z,13E)-(15S)-9alpha,15-dihydroxy-11-oxoprosta-5,13-dienoate:NADP+, no gene assigned.
- NADP+ + PGI2 <=> H+ + NADPH + (5Z,13E)-6,9alpha-Epoxy-11alpha-hydroxy-15-oxoprosta-5,13-dienoate in the periplasm. (5Z,13E)-(15S)-6,9alpha-epoxy-11alpha,15-dihydroxyprosta-5,13-, no gene assigned.